Inositol phosphate metabolism in Enterococcus faecalis ERV103
Subsystem of AGORA2 Enterococcus faecalis ERV103, a genome-scale metabolic model of Enterococcus faecalis ERV103, version 2.01. It holds 5 reactions and 5 genes.

1. ATP:1D-Myo-Inositol-1, 3, 4, 6-Tetrakisphosphate 5-Phosphotransferase (HMR_6568), EC 2.7.1.140
   ATP + myo-inositol 1,3,4,6-tetrakisphosphate(8-) → ADP + H+ + myo-inositol 1,3,4,5,6-pentakisphosphate(10-)  (cytosol)
   Genes: HMPREF1328_RS09015 or WP_002369259.1 or HMPREF1328_RS06195

2. Myo-Inositol 1-Phosphatase (MI1PP), EC 3.1.3.25
   H2O + 1D-myo-inositol 1-phosphate(2-) → myo-inositol + phosphate  (cytosol)
   Genes: HMPREF1328_RS04545

3. Myo-Inositol 3-Phosphatase (MI3PP), EC 3.1.3.25
   H2O + 1D-myo-inositol 3-phosphate(2-) → myo-inositol + phosphate  (cytosol)
   Genes: HMPREF1328_RS04545

4. Myo-Inositol 4-Phosphatase (MI4PP), EC 3.1.3.25
   H2O + 1D-myo-inositol 4-phosphate(2-) → myo-inositol + phosphate  (cytosol)
   Genes: HMPREF1328_RS04545

5. ATP:1-phosphatidyl-1D-myo-inositol-4-phosphate 5-phosphotransferase (PMIPPT)
   ATP + 1-phosphatidyl-1D-myo-inositol 4-phosphate(3-) ⇌ ADP + H+ + phosphatidylinositol 4,5-bisphosphate  (cytosol)
   Genes: WP_002357579.1

Genes: HMPREF1328_RS09015, WP_002369259.1, HMPREF1328_RS06195, HMPREF1328_RS04545, WP_002357579.1